iJN1463_naringeninB12 (ivanmm25/FLYCOP_tools): Alternate Carbon and Nitrogen source, Amines and Polyamines Metabolism
Organism: Pseudomonas putida KT2440
28 reactions and 41 genes.
The model file names no subsystems; reactions are grouped by the subsystem or pathway that their identifiers have in BiGG, VMH, KEGG or MetaCyc, so a group may be only a fragment of its pathway.

- Choline sulfate + H2O => Choline + H+ + Sulfate in the cytosol. CHOLINE-SULFATASE-RXN (EC 3.1.6.6), encoded by PP_0077.
- Creatine cytosol + H2O => Sarcosine + Urea in the cytosol. Creatinase, encoded by PP_3667.
- N,N-Dimethylglycine + H2O + NAD+ <=> Formaldehyde + H+ + NADH + Sarcosine in the cytosol. Dimethylglycine dehydrogenase, encoded by PP_0315 and PP_0316.
- O2 + 5,6,7,8-Tetrahydrofolate + Sarcosine => Glycine + Hydrogen peroxide + 5,10-Methylenetetrahydrofolate in the cytosol. Sarcosine oxidase  tetrahydrofolate dependent, encoded by PP_0323 and PP_0324 and PP_0325 and PP_0326.
- L-Carnitine + NAD+ => 3 dehydrocarnitine + H+ + NADH in the cytosol. Carnitine 3 dehydrogenase, encoded by PP_0302.
- 3 dehydrocarnitine + Succinyl-CoA => 3 dehydrocarnitine coenzyme A + Succinate in the cytosol. 3 oxoacid CoA transferase  Succinyl CoA dehydrocarnitine, encoded by PP_3122 and PP_3123.
- CoA + 3 dehydrocarnitine coenzyme A <=> Acetyl-CoA + Glycine betaine coenzyme A in the cytosol. Glycine betaine CoA C acetyltransferase, encoded by PP_2051 or PP_4636 or PP_0303.
- Glycine betaine coenzyme A + H2O => CoA + Glycine betaine + H+ in the cytosol. Glycine betaine CoA thioesterase, encoded by PP_0301.
- Glycine betaine + H2O + O2 => Formaldehyde + N,N-Dimethylglycine + Hydrogen peroxide in the cytosol. Glycine betaine demethylase, encoded by PP_0310 and PP_0311.
- Creatinine + H+ + H2O => N Methylhydantoin + Ammonium in the cytosol. Creatinine iminohydrolase, encoded by PP_3189.
- ATP + 2 H2O + N Methylhydantoin => N Carbamoylsarcosine + ADP + 2 H+ + Phosphate in the cytosol. N methylhydantoinase  ATP hydrolysing, encoded by PP_3515 and PP_3514.
- N Carbamoylsarcosine + 2 H+ + H2O => CO2 + Ammonium + Sarcosine in the cytosol. N carbamoylsarcosine amidohydrolase, encoded by PP_3941.
- Guanidinoacetate + H2O => Glycine + Urea in the cytosol. Guanidinoacetase, no gene assigned.
- Delta Guanidinovaleric acid + H2O => 5-Aminopentanoate + Urea in the cytosol. Guanidinovalerate amidinohydrolase, no gene assigned.
- Putrescine + Pyruvate => 4-Aminobutanal + L-Alanine in the cytosol. Putrescine Transaminase  pyruvate, encoded by PP_5182 or PP_2180.
- Betaine aldehyde + H2O + NADP+ => Glycine betaine + 2 H+ + NADPH in the cytosol. Betaine-aldehyde dehydrogenase (EC 1.2.1.8), encoded by PP_5063.
- 1 4 Diguanidinobutane + H2O => Agmatine + Urea in the cytosol. 1 4 diguanidinobutane amidinohydrolase, no gene assigned.
- Gamma glutamyl gamma delta Aminovalerate acid + H2O => 5-Aminopentanoate + L-Glutamate in the cytosol. Gamma glutamyl delta amino valeric acid hydrolase, encoded by PP_3598 or PP_5298 or PP_2179 or PP_1842.
- 1,5-Diaminopentane + ATP + L-Glutamate => ADP + Gamma glutamyl cadaverine synthase + H+ + Phosphate in the cytosol. Gamma glutamyl cadaverine synthase, encoded by PP_3148 or PP_5184 or PP_4399 or PP_2178 or PP_5299 or PP_5183 or PP_4547.
- Gamma glutamyl cadaverine synthase + H2O + O2 => Gamma glutamyl delta Aminopentanal + Hydrogen peroxide + Ammonium in the cytosol. Gamma glutamyl cadaverine oxidase, encoded by PP_2448 or PP_4548 or PP_3146 or PP_5273 or PP_4020.
- Gamma glutamyl delta Aminopentanal + H2O + NAD+ <=> Gamma glutamyl gamma delta Aminovalerate acid + 2 H+ + NADH in the cytosol. Gamma glutamyl delta aminovalerate dehydrogenase, encoded by PP_5278.
- 1 3 Diaminopropane + ATP + L-Glutamate => ADP + Gamma glutamyl diaminopropane + H+ + Phosphate in the cytosol. Gamma glutamyl diaminopropane synthase, encoded by PP_4547 or PP_3148 or PP_5184 or PP_5183 or PP_5299 or PP_2178 or PP_4399.
- Gamma glutamyl diaminopropane + H2O + O2 => Gamma glutamyl beta Aminopropion aldehyde + Hydrogen peroxide + Ammonium in the cytosol. Gamma glutamyl diaminopropane oxidase, encoded by PP_4548.
- Gamma glutamyl beta Aminopropion aldehyde + H2O + NAD+ <=> Gamma glutamyl gamma beta Aminopropionate + 2 H+ + NADH in the cytosol. Gamma glutamyl beta aminopropionate dehydrogenase, encoded by PP_5278.
- Gamma glutamyl gamma beta Aminopropionate + H2O => Beta-Alanine + L-Glutamate in the cytosol. Gamma glutamyl beta aminopropionic acid hydrolase, encoded by PP_3598 or PP_2179 or PP_1842 or PP_5298.
- ATP + L-Glutamate + Spermidine => ADP + Gamma glutamyl spermidine + H+ + Phosphate in the cytosol. Gamma glutamyl spermidine synthase, encoded by PP_3148.
- Gamma glutamyl spermidine + H2O + O2 => 1 3 Diaminopropane + Gamma-glutamyl-gamma-butyraldehyde + Hydrogen peroxide in the cytosol. Gamma glutamyl spermidine oxidase, encoded by PP_3146 or PP_4020 or PP_4548 or PP_2448 or PP_5273.
- Gamma-glutamyl-gamma-butyraldehyde + H2O + NAD+ <=> Gamma-glutamyl-gamma aminobutyric acid + 2 H+ + NADH in the cytosol. Gamma glutamyl gamma aminobutyric acid dehydrogenase, encoded by PP_5278.